One subsystem of 654.213 (emmamglass/ProbioticsAndWomensHealth), a genome-scale metabolic model of Aeromonas veronii: 30 reactions and 42 genes.
The model file names no subsystems; reactions are grouped by the subsystem or pathway that their identifiers have in BiGG, VMH, KEGG or MetaCyc, so a group may be only a fragment of its pathway.
Identifiers like avr:B565_0926 are KEGG genes, often of other species, which seem to stand in for this genome's matching genes.

reaction | equation | compartment | EC | gene rule | PMID
D-Glycerate Dehydrogenase | Glycerate + NAD <=> Hydroxypyruvate + NADH + H+ | cytosol | 1.1.1.26, 1.1.1.29, 1.1.1.81 | avr:B565_0926 or pbut:DTO10_26610 | -
D-Glycerate Dehydrogenase | NADP + Glycerate <=> NADPH + H+ + Hydroxypyruvate | cytosol | 1.1.1.79, 1.1.1.81 | pbut:DTO10_26610 | -
Betaine-Aldehyde Dehydrogenase | Betaine aldehyde + H2O + NAD <=> BET + NADH + 2 H+ | cytosol | 1.2.1.8 | aua:M673_09335 or maqu:Maq22A_1p33255 | -
P-Cumic Alcohol:Nadp+ Oxidoreductase | H2O + NADP + Betaine aldehyde <=> NADPH + 2 H+ + BET | cytosol | 1.2.1.8 | aua:M673_09335 or maqu:Maq22A_1p33255 | -
Homoserine Dehydrogenase | L-Homoserine + NAD <=> L-Aspartate4-semialdehyde + NADH + H+ | cytosol | 1.1.1.3 | avr:B565_2813 or avr:B565_3570 | -
Homoserine Dehydrogenase | NADP + L-Homoserine <=> NADPH + H+ + L-Aspartate4-semialdehyde | cytosol | 1.1.1.3 | avr:B565_2813 or avr:B565_3570 | -
Aspartate-Semialdehyde Dehydrogenase | NADPH + H+ + 4-Phospho-L-aspartate <=> NADP + Phosphate + L-Aspartate4-semialdehyde | cytosol | 1.2.1.11 | avr:B565_2098 or kci:CKCE_0405 or aem:CK911_05020 | -
Aspartate Kinase | L-Aspartate + ATP <=> 4-Phospho-L-aspartate + ADP | cytosol | 2.7.2.4 | avr:B565_2813 or avr:B565_3601 or avr:B565_3570 or avr:B565_1576 | -
Phosphoglycerate Dehydrogenase | NAD + 3-Phosphoglycerate <=> 3-Phosphonooxypyruvate + NADH + H+ | cytosol | 1.1.1.95 | avr:B565_3247 or adh:CK627_12160 | -
3Php Transaminase | 2-Oxoglutarate + phosphoserine <=> L-Glutamate + 3-Phosphonooxypyruvate | cytosol | 2.6.1.52 | avr:B565_2253 | -
ATP:L-homoserine O-phosphotransferase | ATP + L-Homoserine => O-Phospho-L-homoserine + ADP + H+ | cytosol | 2.7.1.39 | hyn:F9K07_10285 or aaj:BOQ57_15470 | -
O-Phospho-L-homoserine phospho-lyase (adding water) | H2O + O-Phospho-L-homoserine => Phosphate + L-Threonine | cytosol | 4.2.3.1, 4.2.99.2 | camp:CFT03427_1061 or avr:B565_2811 | -
L-serine dehydratase | L-Threonine => NH3 + 2-Oxobutyrate | cytosol | 4.3.1.19 | aha:AHA_4201 or avo:AMS64_07490 | -
L-Threonine:NAD+ oxidoreductase | NAD + L-Threonine <=> NADH + H+ + L-2-Amino-acetoacetate | cytosol | 1.1.1.103 | avr:B565_0061 | -
Acetyl-Coa:Glycine C-Acetyltransferase | Acetyl-CoA + Glycine <=> L-2-Amino-acetoacetate + CoA | cytosol | 2.3.1.29 | avr:B565_0062 | -
R09800 | Ectoine + H2O <=> (2S)-2-acetamido-4-aminobutanoate | cytosol | 3.5.4.44 | mesw:A9K65_031015 | -
N2-acetyl-L-2,4-diaminobutanoate amidohydrolase | H2O + (2S)-2-acetamido-4-aminobutanoate <=> Acetate + L-2,4-Diaminobutyrate | cytosol | 3.5.1.-, 3.5.1.125 | daa:AKL17_0185 | -
L-2,4-diaminobutanoate carboxy-lyase | L-2,4-Diaminobutyrate + H+ => 1,3-Propanediamine + CO2 | cytosol | 4.1.1.86 | vqi:CCZ37_14870 | -
L-2,4-diaminobutyrate acetyltransferase | Acetyl-CoA + L-2,4-Diaminobutyrate => N-gamma-Acetyldiaminobutyrate + CoA + H+ | cytosol | 2.3.1.178 | pmob:HG718_04760 | -
D-Serine Ammonia-Lyase | D-Serine => NH3 + Pyruvate | cytosol | 4.3.1.18 | avo:AMS64_12850 | -
L-O-Phosphoserine phosphohydrolase | phosphoserine + H2O => Phosphate + L-Serine | cytosol | 3.1.3.3 | rom:EI983_10390 or avr:B565_3448 | -
Cdp-Diacylglycerol:L-Serine 3-Phosphatidyltransferase | L-Serine + CDP-diacylglycerol <=> ps_BS + CMP + H+ | cytosol | 2.7.8.8 | avo:AMS64_01840 | -
L-Serine Ammonia-Lyase | L-Serine => NH3 + Pyruvate | cytosol | 4.2.1.13, 4.3.1.17, 4.3.1.19 | aha:AHA_4201 or avo:AMS64_07490 or avr:B565_1828 or avr:B565_1830 | -
Tryptophan Synthase | L-Serine + Indoleglycerol phosphate <=> H2O + L-Tryptophan + Glyceraldehyde3-phosphate | cytosol | 4.2.1.20 | avo:AMS64_16895 or avr:B565_2827 | -
5,10-Methylenetetrahydrofolate:glycine hydroxymethyltransferase | L-Serine + Tetrahydrofolate <=> H2O + Glycine + 5-10-Methylenetetrahydrofolate | cytosol | 2.1.2.1 | avr:B565_3225 | -
Rxn0-5234.M.Chlamyexp.L-Allo-Threonine | L-Allothreonine <=> Glycine + Acetaldehyde | cytosol | 4.1.2.48, 4.1.2.49, 4.1.2.5 | avr:B565_2324 | -
Glycine-Cleavage Complex (Lipoylprotein), Mitochondrial | Glycine + H+ + Lipoylprotein <=> CO2 + S-Aminomethyldihydrolipoylprotein | cytosol | 1.4.4.2 | avr:B565_1479 | -
S-Aminomethyldihydrolipoylprotein:(6S)-Tetrahydrofolate Aminomethyltransferase (Ammonia-Forming) | S-Aminomethyldihydrolipoylprotein + Tetrahydrofolate <=> NH3 + 5-10-Methylenetetrahydrofolate + Dihydrolipolprotein | cytosol | 2.1.2.10 | nio:NITINOP_1918 or avr:B565_1477 | -
dihydrolipoylprotein:NAD+ oxidoreductase | Dihydrolipolprotein + NAD <=> Lipoylprotein + NADH + H+ | cytosol | 1.8.1.4 | avo:AMS64_03360 or dru:Desru_3401 | -
Aminoacetone:Oxygen Oxidoreductase(Deaminating) | Aminoacetone + H2O + O2 => NH3 + H2O2 + 2-Oxopropanal | cytosol | 1.4.3.21, 1.4.3.4 | exm:U719_08310 | -

Subsystem: Glycine, serine and threonine metabolism